One subsystem of SRR9205720.asm1 (Gibbons-Lab/2021_microbiome_course_data), a genome-scale metabolic model of an organism or community that the file does not name: 4 reactions and 4 genes.
The model file names no subsystems; reactions are grouped by the subsystem or pathway that their identifiers have in BiGG, VMH, KEGG or MetaCyc, so a group may be only a fragment of its pathway.

1. FMN reductase  NADPH dependent
   FMN C17H19N4O9P + H+ + NADPH → Flavin mononucleotide reduced C17H21N4O9P + NADP+  (cytosol)
   Genes: k141_99_60

2. Menaquinol oxidase  71 protons
   2 H+ [cytosol] + Menaquinol 7 [cytosol] + 0.5 O2 [cytosol] → H2O [cytosol] + 2 H+ [extracellular space] + Menaquinone 7 [cytosol]
   Genes: k141_103_336

3. NADH dehydrogenase  Menaquinone 7  no proton
   H+ + Menaquinone 7 + NADH → Menaquinol 7 + NAD+  (cytosol)
   Genes: k141_92_8

4. Nitrate reductase
   2 H+ [cytosol] + Menaquinol 7 [cytosol] + Nitrate [cytosol] → H2O [cytosol] + 2 H+ [extracellular space] + Menaquinone 7 [cytosol] + Nitrite [cytosol]
   Genes: k141_107_52

Genes: k141_103_336, k141_99_60, k141_92_8, k141_107_52

Subsystem: Membrane bioenergetics